# Alanine, aspartate and glutamate metabolism - Francisella hispaniensis FSC454
KEGG pathway fhi00250
Organism: Francisella hispaniensis FSC454 (Prokaryotes > Bacteria > other Gammaproteobacteria > Francisella)
Genes are placed on KEGG's reference pathway by orthology. The organism may not use every step.
Class: Metabolism > Amino acid metabolism

## Reactions
* Succinate semialdehyde => Succinate. Succinate semialdehyde + NAD+ + H2O <=> Succinate + NADH + H+ (R00713, EC 1.2.1.16). Catalysed by succinate-semialdehyde dehydrogenase / glutarate-semialdehyde dehydrogenase: gabD (FSC454_00535).
* Succinate semialdehyde => Succinate. Succinate semialdehyde + NADP+ + H2O <=> Succinate + NADPH + H+ (R00714, EC 1.2.1.16, 1.2.1.79). Catalysed by succinate-semialdehyde dehydrogenase / glutarate-semialdehyde dehydrogenase: gabD.
* L-Glutamate <=> Ammonia + 2-Oxoglutarate. L-Glutamate + NADP+ + H2O <=> 2-Oxoglutarate + Ammonia + NADPH + H+ (R00248, EC 1.4.1.4). Catalysed by glutamate dehydrogenase (NADP+): FSC454_07895.
* L-Glutamate => L-Glutamine. ATP + L-Glutamate + Ammonia <=> ADP + Orthophosphate + L-Glutamine (R00253, EC 6.3.1.2). Catalysed by glutamine synthetase: FSC454_00780.
* L-Glutamine => Ammonia + L-Glutamate. L-Glutamine + H2O <=> L-Glutamate + Ammonia (R00256, EC 3.5.1.2). Catalysed by glutaminase: FSC454_00775.
* L-Glutamine => D-Glucosamine 6-phosphate. L-Glutamine + D-Fructose 6-phosphate <=> L-Glutamate + D-Glucosamine 6-phosphate (R00768, EC 2.6.1.16). Catalysed by glutamine---fructose-6-phosphate transaminase (isomerizing): FSC454_06155, FSC454_02235.
* L-Glutamine => 5-Phosphoribosylamine. 5-Phosphoribosylamine + Diphosphate + L-Glutamate <=> L-Glutamine + 5-Phospho-alpha-D-ribose 1-diphosphate + H2O (R01072, EC 2.4.2.14). Catalysed by amidophosphoribosyltransferase: FSC454_08820.
* (S)-1-Pyrroline-5-carboxylate <=> L-Glutamate. (S)-1-Pyrroline-5-carboxylate + NAD+ + 2 H2O <=> L-Glutamate + NADH + H+ (R00707, EC 1.2.1.88). Catalysed by RHH-type transcriptional regulator, proline utilization regulon repressor / proline dehydrogenase / delta 1-pyrroline-5-carboxylate dehydrogenase: FSC454_04520.
* (S)-1-Pyrroline-5-carboxylate <=> L-Glutamate. (S)-1-Pyrroline-5-carboxylate + NADP+ + 2 H2O <=> L-Glutamate + NADPH + H+ (R00708, EC 1.2.1.88). Catalysed by RHH-type transcriptional regulator, proline utilization regulon repressor / proline dehydrogenase / delta 1-pyrroline-5-carboxylate dehydrogenase: FSC454_04520.
* L-Aspartate <=> Oxaloacetate. L-Aspartate + 2-Oxoglutarate <=> Oxaloacetate + L-Glutamate (R00355, EC 2.6.1.1). Catalysed by aspartate aminotransferase: FSC454_04445, FSC454_08955.
* L-Aspartate => L-Alanine. L-Aspartate <=> L-Alanine + CO2 (R00397, EC 4.1.1.12). Catalysed by aspartate 4-decarboxylase: FSC454_01590.
* L-Asparagine => L-Aspartate. L-Asparagine + H2O <=> L-Aspartate + Ammonia (R00485, EC 3.5.1.1). Catalysed by L-asparaginase: FSC454_06195, FSC454_04015; L-asparaginase / beta-aspartyl-peptidase: FSC454_04035.
* N-Acetyl-L-aspartate => L-Aspartate. N-Acetyl-L-aspartate + H2O <=> Acetate + L-Aspartate (R00488, EC 3.5.1.15). Catalysed by aspartoacylase: FSC454_09025.
* L-Aspartate <=> L-Asparagine. ATP + L-Aspartate + L-Glutamine + H2O <=> AMP + Diphosphate + L-Asparagine + L-Glutamate (R00578, EC 6.3.5.4). Catalysed by asparagine synthase (glutamine-hydrolysing): FSC454_05915, FSC454_07340.
* L-Aspartate => N6-(1,2-Dicarboxyethyl)-AMP. GTP + IMP + L-Aspartate <=> GDP + Orthophosphate + N6-(1,2-Dicarboxyethyl)-AMP (R01135, EC 6.3.4.4). Catalysed by adenylosuccinate synthase: FSC454_00805.
* N6-(1,2-Dicarboxyethyl)-AMP => Fumarate. N6-(1,2-Dicarboxyethyl)-AMP <=> Fumarate + AMP (R01083, EC 4.3.2.2). Catalysed by adenylosuccinate lyase: FSC454_08785.
* L-Aspartate => N-Carbamoyl-L-aspartate. Carbamoyl phosphate + L-Aspartate <=> Orthophosphate + N-Carbamoyl-L-aspartate (R01397, EC 2.1.3.2). Catalysed by aspartate carbamoyltransferase catalytic subunit: FSC454_00065.
